Fatty acid biosynthesis in Ralstonia mannitolilytica
Subsystem of KBase model GCF_000954135.1, a genome-scale metabolic model of Ralstonia mannitolilytica. It holds 37 reactions and 26 genes.
The model file names no subsystems; reactions are grouped by the subsystem or pathway that their identifiers have in BiGG, VMH, KEGG or MetaCyc, so a group may be only a fragment of its pathway.

1. Butyryl-[acyl-carrier protein]:malonyl-CoA C-acyltransferase(decarboxylating, oxoacyl- and enoyl-reducing and thioester-hydrolysing), EC 1.3.1.10
   NADPH + 2 H+ + But-2-enoyl-[acyl-carrier protein] => NADP + Butyryl-ACP  (cytosol)
   Genes: TK49_RS18350

2. butyryl-[acyl-carrier protein]:malonyl-[acyl-carrier-protein] C-acyltransferase (decarboxylating), EC 2.3.1.179, 2.3.1.180, 2.3.1.41
   Butyryl-ACP + Malonyl-acyl-carrierprotein- => CO2 + 3-Oxohexanoyl-[acp] + ACP  (cytosol)
   Genes: (TK49_RS17795 and TK49_RS09475 and fabF) or TK49_RS18065

3. (3R)-3-Hydroxyhexanoyl-[acyl-carrier-protein]:NADP+ oxidoreductase, EC 1.1.1.100, 2.3.1.85, 2.3.1.86
   NADP + D-3-Hydroxyhexanoyl-[acp] <=> NADPH + 3-Oxohexanoyl-[acp]  (cytosol)
   Genes: fabG and TK49_RS11430 and TK49_RS05780 and TK49_RS14320 and TK49_RS17100 and TK49_RS17120

4. [Acyl-carrier-protein] acetyltransferase
   CoA + H+ + hexadecanoyl-acp <=> Palmitoyl-CoA + ACP  (cytosol)
   Genes: mdcH and fabD

5. Malonyl-CoA:[acyl-carrier-protein] S-malonyltransferase, EC 2.3.1.39, 2.3.1.85, 2.3.1.86
   H+ + Malonyl-CoA + ACP <=> CoA + Malonyl-acyl-carrierprotein-  (cytosol)
   Genes: mdcH and fabD

6. hexanoyl-[acyl-carrier protein]:malonyl-[acyl-carrier-protein] C-acyltransferase (decarboxylating), EC 2.3.1.179, 2.3.1.180, 2.3.1.41
   H+ + Hexanoyl-ACP + Malonyl-acyl-carrierprotein- => CO2 + 3-oxooctanoyl-acp + ACP  (cytosol)
   Genes: (TK49_RS17795 and TK49_RS09475 and fabF) or TK49_RS18065

7. (3R)-3-Hydroxyoctanoyl-[acyl-carrier-protein]:NADP+ oxidoreductase, EC 1.1.1.100, 2.3.1.85, 2.3.1.86
   NADP + (R)-3-Hydroxyoctanoyl-[acyl-carrier protein] <=> NADPH + H+ + 3-oxooctanoyl-acp  (cytosol)
   Genes: fabG and TK49_RS11430 and TK49_RS05780 and TK49_RS14320 and TK49_RS17100 and TK49_RS17120

8. acetyl-CoA:[acyl-carrier-protein] S-acetyltransferase, EC 2.3.1.179, 2.3.1.180, 2.3.1.38
   Acetyl-CoA + ACP <=> CoA + Acetyl-ACP  (cytosol)
   Genes: TK49_RS17795 and TK49_RS09475 and fabF

9. Acyl-[acyl-carrier-protein]:malonyl-[acyl-carrier-protein] C-acyltransferase (decarboxylating), EC 2.3.1.179, 2.3.1.180, 2.3.1.41
   Malonyl-acyl-carrierprotein- + Acetyl-ACP => CO2 + Acetoacetyl-ACP + ACP  (cytosol)
   Genes: (TK49_RS17795 and TK49_RS09475 and fabF) or TK49_RS18065

10. (3R)-3-Hydroxybutanoyl-[acyl-carrier protein]:NADP+ oxidoreductase, EC 1.1.1.100, 2.3.1.85, 2.3.1.86
   NADP + (R)-3-Hydroxybutanoyl-[acyl-carrier protein] <=> NADPH + Acetoacetyl-ACP  (cytosol)
   Genes: fabG and TK49_RS11430 and TK49_RS05780 and TK49_RS14320 and TK49_RS17100 and TK49_RS17120

11. fatty-acyl-ACP synthase (n-C14:0ACP), mitochondrial
   H2O + 2 NADP + CO2 + Myristoyl-ACP + ACP => 2 NADPH + 2 H+ + Dodecanoyl-ACP + Malonyl-acyl-carrierprotein-  (cytosol)

12. dodecanoyl-[acyl-carrier-protein]:malonyl-[acyl-carrier-protein] C-acyltransferase (decarboxylating), EC 2.3.1.179, 2.3.1.180, 2.3.1.41
   Dodecanoyl-ACP + Malonyl-acyl-carrierprotein- => CO2 + 3-oxotetradecanoyl-acp + ACP  (cytosol)
   Genes: (TK49_RS17795 and TK49_RS09475 and fabF) or TK49_RS18065

13. (3R)-3-Hydroxytetradecanoyl-[acyl-carrier-protein]:NADP+ oxidoreductase, EC 1.1.1.100, 2.3.1.85, 2.3.1.86
   NADP + HMA <=> NADPH + 3-oxotetradecanoyl-acp  (cytosol)
   Genes: fabG and TK49_RS11430 and TK49_RS05780 and TK49_RS14320 and TK49_RS17100 and TK49_RS17120

14. Decanoyl-[acyl-carrier protein]:malonyl-[acyl-carrier-protein] C-acyltransferase (decarboxylating), EC 2.3.1.179, 2.3.1.180, 2.3.1.41
   Decanoyl-ACP + Malonyl-acyl-carrierprotein- => CO2 + 3-oxododecanoyl-acp + ACP  (cytosol)
   Genes: (TK49_RS17795 and TK49_RS09475 and fabF) or TK49_RS18065

15. (3R)-3-Hydroxydodecanoyl-[acyl-carrier-protein]:NADP+ oxidoreductase, EC 1.1.1.100, 2.3.1.85, 2.3.1.86
   NADP + D-3-Hydroxydodecanoyl-[acp] <=> NADPH + 3-oxododecanoyl-acp  (cytosol)
   Genes: fabG and TK49_RS11430 and TK49_RS05780 and TK49_RS14320 and TK49_RS17100 and TK49_RS17120

16. Tetradecanoyl-[acyl-carrier protein]:malonyl-[acyl-carrier-protein] C-acyltransferase (decarboxylating), EC 2.3.1.179, 2.3.1.180, 2.3.1.41
   Myristoyl-ACP + Malonyl-acyl-carrierprotein- => CO2 + 3-oxohexadecanoyl-acp + ACP  (cytosol)
   Genes: (TK49_RS17795 and TK49_RS09475 and fabF) or TK49_RS18065

17. (3R)-3-Hydroxypalmitoyl-[acyl-carrier-protein]:NADP+ oxidoreductase, EC 1.1.1.100, 2.3.1.85, 2.3.1.86
   NADP + R-3-hydroxypalmitoyl-acyl-carrierprotein- <=> NADPH + 3-oxohexadecanoyl-acp  (cytosol)
   Genes: fabG and TK49_RS11430 and TK49_RS05780 and TK49_RS14320 and TK49_RS17100 and TK49_RS17120

18. Octanoyl-[acyl-carrier protein]:malonyl-[acyl-carrier-protein] C-acyltransferase (decarboxylating), EC 2.3.1.179, 2.3.1.180, 2.3.1.41
   Octanoyl-ACP + Malonyl-acyl-carrierprotein- => CO2 + 3-oxodecanoyl-acp + ACP  (cytosol)
   Genes: (TK49_RS17795 and TK49_RS09475 and fabF) or TK49_RS18065

19. (3R)-3-Hydroxydecanoyl-[acyl-carrier-protein]:NADP+ oxidoreductase, EC 1.1.1.100, 2.3.1.85, 2.3.1.86
   NADP + (R)-3-Hydroxydecanoyl-[acyl-carrier protein] <=> NADPH + H+ + 3-oxodecanoyl-acp  (cytosol)
   Genes: fabG and TK49_RS11430 and TK49_RS05780 and TK49_RS14320 and TK49_RS17100 and TK49_RS17120

20. biotin-carboxyl-carrier-protein:carbon-dioxide ligase (ADP-forming), EC 6.3.4.14
   ATP + H2CO3 + Holo-[carboxylase] <=> ADP + Phosphate + H+ + Carboxybiotin-carboxyl-carrier protein  (cytosol)
   Genes: accB and accC

21. Dodecanoyl-[acyl-carrier protein]:malonyl-CoA C-acyltransferase(decarboxylating, oxoacyl- and enoyl-reducing), EC 1.3.1.9, 2.3.1.86
   NADH + 2 H+ + (2E)-Dodecenoyl-[acp] => NAD + Dodecanoyl-ACP  (cytosol)
   Genes: fabI

22. Tetradecanoyl-[acyl-carrier protein]:malonyl-CoA C-acyltransferase(decarboxylating, oxoacyl- and enoyl-reducing and thioester-hydrolysing), EC 1.3.1.10, 2.3.1.85
   NADPH + 2 H+ + (2E)-Tetradecenoyl-[acp] => NADP + Myristoyl-ACP  (cytosol)
   Genes: TK49_RS18350

23. Decanoyl-[acyl-carrier protein]:malonyl-CoA C-acyltransferase(decarboxylating, oxoacyl- and enoyl-reducing), EC 1.3.1.9, 2.3.1.86
   NADH + 2 H+ + (2E)-Decenoyl-[acp] => NAD + Decanoyl-ACP  (cytosol)
   Genes: fabI

24. Decanoyl-[acyl-carrier protein]:malonyl-CoA C-acyltransferase(decarboxylating, oxoacyl- and enoyl-reducing and thioester-hydrolysing), EC 1.3.1.10, 2.3.1.85
   NADPH + 2 H+ + (2E)-Decenoyl-[acp] => NADP + Decanoyl-ACP  (cytosol)
   Genes: TK49_RS18350

25. Butyryl-[acyl-carrier protein]:malonyl-CoA C-acyltransferase(decarboxylating, oxoacyl- and enoyl-reducing), EC 1.3.1.9, 2.3.1.86
   NADH + 2 H+ + But-2-enoyl-[acyl-carrier protein] => NAD + Butyryl-ACP  (cytosol)
   Genes: fabI

26. rxn07579, EC 1.3.1.-, 1.3.1.9
   NADH + H+ + (2E)-Octadecenoyl-[acp] <=> NAD + Stearoyl-[acyl-carrier protein]  (cytosol)
   Genes: fabI

27. fatty-acid--CoA ligase (hexadecenoate), peroxisomal
   ATP + CoA + hexadecenoate => PPi + AMP + Hexadecenoyl-CoA  (cytosol)
   Genes: TK49_RS08560 and TK49_RS20605 and TK49_RS14475 and TK49_RS05280 and TK49_RS20330 and TK49_RS06090 and TK49_RS03220 and TK49_RS05765 and TK49_RS12775

28. Hexanoyl-[acyl-carrier protein]:oxoacyl- and enoyl-reducing and thioester-hydrolysing), EC 1.3.1.10, 1.3.1.39, 2.3.1.85
   NADPH + H+ + (2E)-Hexenoyl-[acp] => NADP + Hexanoyl-ACP  (cytosol)
   Genes: TK49_RS18350

29. Octanoyl-[acyl-carrier protein]:malonyl-CoA C-acyltransferase(decarboxylating, oxoacyl- and enoyl-reducing), EC 1.3.1.9, 2.3.1.86
   NADH + H+ + (2E)-Octenoyl-[acp] => NAD + Octanoyl-ACP  (cytosol)
   Genes: fabI

30. Palmitate:CoA ligase (AMP-forming), EC 6.2.1.3
   ATP + CoA + Palmitate => PPi + AMP + H+ + Palmitoyl-CoA  (cytosol)
   Genes: TK49_RS08560 and TK49_RS20605 and TK49_RS05280 and TK49_RS14475 and TK49_RS20330 and TK49_RS06090 and TK49_RS03220 and TK49_RS05765 and TK49_RS12775

31. Hexadecanoyl-[acyl-carrier protein:malonyl-CoA C-acyltransferase(decarboxylating, oxoacyl- and enoyl-reducing and thioester-hydrolysing), EC 1.3.1.10, 2.3.1.85
   NADPH + H+ + (2E)-Hexadecenoyl-[acp] => NADP + hexadecanoyl-acp  (cytosol)
   Genes: TK49_RS18350

32. Acetyl-CoA:carbon-dioxide ligase (ADP-forming), EC 6.4.1.2
   ATP + Acetyl-CoA + H2CO3 <=> ADP + Phosphate + H+ + Malonyl-CoA  (cytosol)
   Genes: TK49_RS14480

33. Dodecanoyl-[acyl-carrier protein]: malonyl-CoA C-acyltransferase(decarboxylating, oxoacyl- and enoyl-reducing and thioester-hydrolysing), EC 1.3.1.10, 1.3.1.39, 2.3.1.85
   NADPH + 2 H+ + (2E)-Dodecenoyl-[acp] => NADP + Dodecanoyl-ACP  (cytosol)
   Genes: TK49_RS18350

34. Hexadecanoyl-[acyl-carrier protein]:malonyl-CoA C-acyltransferase(decarboxylating, oxoacyl- and enoyl-reducing), EC 1.3.1.9, 2.3.1.86
   NADH + H+ + (2E)-Hexadecenoyl-[acp] => NAD + hexadecanoyl-acp  (cytosol)
   Genes: fabI

35. Tetradecanoyl-[acyl-carrier protein]:malonyl-CoA C-acyltransferase(decarboxylating, oxoacyl- and enoyl-reducing), EC 1.3.1.9, 2.3.1.86
   NADH + 2 H+ + (2E)-Tetradecenoyl-[acp] => NAD + Myristoyl-ACP  (cytosol)
   Genes: fabI

36. Octanoyl-[acyl-carrier protein]:malonyl-CoA C-acyltransferase(decarboxylating, oxoacyl- and enoyl-reducing and thioester-hydrolysing), EC 1.3.1.10, 1.3.1.39, 2.3.1.85
   NADPH + H+ + (2E)-Octenoyl-[acp] => NADP + Octanoyl-ACP  (cytosol)
   Genes: TK49_RS18350

37. Hexanoyl-[acyl-carrier protein]:malonyl-CoA C-acyltransferase(decarboxylating, oxoacyl- and enoyl-reducing), EC 1.3.1.9, 2.3.1.86
   NADH + H+ + (2E)-Hexenoyl-[acp] => NAD + Hexanoyl-ACP  (cytosol)
   Genes: fabI

Genes: TK49_RS18350, TK49_RS17795, TK49_RS09475, fabF, TK49_RS18065, accB, accC, fabI, mdcH, fabD, fabG, TK49_RS11430, TK49_RS05780, TK49_RS14320, TK49_RS17100, TK49_RS17120, TK49_RS08560, TK49_RS20605, TK49_RS14475, TK49_RS05280, TK49_RS20330, TK49_RS06090, TK49_RS03220, TK49_RS05765, TK49_RS12775, TK49_RS14480